Benzoate degradation in Acinetobacter baylyi ADP1
Subsystem of Acinetobacter_sp._ADP1_SEED_model (yw595/SEED), a genome-scale metabolic model of Acinetobacter baylyi ADP1. It holds 12 reactions and 21 genes.
The model file names no subsystems; reactions are grouped by the subsystem or pathway that their identifiers have in BiGG, VMH, KEGG or MetaCyc, so a group may be only a fragment of its pathway.

- NADH + O2 + H+ + Benzoate -> NAD + cis-1,2-dihydroxybenzoate in the cytosol. benzoate 1,2-dioxygenase (EC 1.14.12.10), encoded by peg.794 and peg.795 and peg.796.
- NAD + cis-1,2-dihydroxybenzoate -> NADH + CO2 + Catechol in the cytosol. cis-1,2-dihydroxycyclohexa-3,5-diene-1-carboxylate:NAD+ (EC 1.3.1.25), encoded by peg.797.
- O2 + Catechol -> 2 H+ + cis,cis-Muconate in the cytosol. Catechol:oxygen 1,2-oxidoreductase(decyclizing) (EC 1.13.11.1), encoded by peg.799.
- NADPH + O2 + H+ + 4-Hydroxybenzoate -> H2O + NADP + Protocatechuate in the cytosol. 4-hydroxybenzoate,NADH:oxygen oxidoreductase (3-hydroxylating) (EC 1.14.13.2), encoded by peg.1645.
- O2 + Protocatechuate -> 2 H+ + 3-Carboxy-cis,cis-muconate in the cytosol. Protocatechuate:oxygen 3,4-oxidoreductase (decyclizing) (EC 1.13.11.3), encoded by peg.1637 and peg.1638.
- 4-Carboxymuconolactone <-> H+ + 3-Carboxy-cis,cis-muconate in the cytosol. 2-Carboxy-2,5-dihydro-5-oxofuran-2-acetate lyase (decyclizing) (EC 5.5.1.2), encoded by peg.1633.
- H2O + 6-Carboxyhex-2-enoyl-CoA -> 3-Hydroxypimelyl-CoA in the cytosol. dicarboxylate enoyl-coa hydratase (c7:0) (EC 4.2.1.-), encoded by peg.1619.
- NAD + 3-Hydroxypimelyl-CoA -> NADH + H+ + 3-Ketopimelyl-CoA in the cytosol. 3-hydroxypimeloyl-CoA:NAD+ oxidoreductase (EC 1.1.1.259), encoded by peg.1617.
- CoA + 3-Ketopimelyl-CoA <-> Acetyl-CoA + Glutaryl-CoA in the cytosol. dicarboxylate 3oxoacyl-coa thiolase (c7:0) (EC 2.3.1.-), encoded by peg.1616.
- H+ + 4-Carboxymuconolactone -> CO2 + 3-oxoadipate-enol-lactone in the cytosol. 4-Carboxymuconolactone carboxy-lyase (EC 4.1.1.44), encoded by peg.1636.
- H2O + 3-oxoadipate-enol-lactone <-> H+ + 3-Oxoadipate in the cytosol. 4-Carboxymethylbut-3-en-4-olide enol-lactonohydrolase (EC 3.1.1.24), encoded by (peg.1634) or (peg.867).
- Succinyl-CoA + 3-Oxoadipate <-> Succinate + 3-Oxoadipyl-CoA in the cytosol. Succinyl-CoA:3-oxoadipate CoA-transferase (EC 2.8.3.6), encoded by (peg.1622 and peg.1623) or (peg.864 and peg.865) or (peg.1630 and peg.1631).